Metabolic pathways - Leisingera sp. M523 (part 3 of 8)
KEGG pathway leim01100
Organism: Leisingera sp. M523 (Prokaryotes > Bacteria > Alphaproteobacteria > Leisingera)
Genes are placed on KEGG's reference pathway by orthology. The organism may not use every step.

## NAD biosynthesis, aspartate => quinolinate => NAD (module M00115, complete in this genome)
5. Deamino-NAD+ <=> NAD+. ATP + Deamino-NAD+ + Ammonia <=> AMP + Diphosphate + NAD+ (R00189, EC 6.3.1.5). Catalysed by NAD+ synthase: K3557_01060.

## Pentose phosphate pathway, non-oxidative phase, fructose-6P => ribose-5P (module M00007, complete in this genome)
1. D-Fructose 6-phosphate + D-Glyceraldehyde 3-phosphate <=> D-Erythrose 4-phosphate + D-Xylulose 5-phosphate (R01067, EC 2.2.1.1). Catalysed by transketolase: tkt (K3557_08085).
2. D-Erythrose 4-phosphate + D-Fructose 6-phosphate <=> Sedoheptulose 7-phosphate + D-Glyceraldehyde 3-phosphate. Sedoheptulose 7-phosphate + D-Glyceraldehyde 3-phosphate <=> D-Erythrose 4-phosphate + D-Fructose 6-phosphate (R08575, EC 2.2.1.2). Catalysed by transaldolase: fsa (K3557_03095).
3. Sedoheptulose 7-phosphate + D-Glyceraldehyde 3-phosphate <=> D-Ribose 5-phosphate + D-Xylulose 5-phosphate (R01641, EC 2.2.1.1). Catalysed by transketolase: tkt.
4. D-Xylulose 5-phosphate <=> D-Ribulose 5-phosphate. D-Ribulose 5-phosphate <=> D-Xylulose 5-phosphate (R01529, EC 5.1.3.1). Catalysed by ribulose-phosphate 3-epimerase: rpe (K3557_13945).
5. D-Ribulose 5-phosphate <=> D-Ribose 5-phosphate. D-Ribose 5-phosphate <=> D-Ribulose 5-phosphate (R01056, EC 5.3.1.6). Catalysed by ribose 5-phosphate isomerase A: rpiA (K3557_04785).

## Coenzyme A biosynthesis, pantothenate => CoA (module M00120, complete in this genome)
1. Pantothenate <=> D-4'-Phosphopantothenate. ATP + Pantothenate <=> ADP + D-4'-Phosphopantothenate (R03018, EC 2.7.1.33). Catalysed by type III pantothenate kinase: K3557_11320.
2. D-4'-Phosphopantothenate <=> (R)-4'-Phosphopantothenoyl-L-cysteine. CTP + D-4'-Phosphopantothenate + L-Cysteine <=> CMP + Diphosphate + (R)-4'-Phosphopantothenoyl-L-cysteine (R04231, EC 6.3.2.5). Catalysed by phosphopantothenoylcysteine decarboxylase / phosphopantothenate---cysteine ligase: coaBC (K3557_00975).
3. (R)-4'-Phosphopantothenoyl-L-cysteine <=> Pantetheine 4'-phosphate. (R)-4'-Phosphopantothenoyl-L-cysteine <=> Pantetheine 4'-phosphate + CO2 (R03269, EC 4.1.1.36). Catalysed by phosphopantothenoylcysteine decarboxylase / phosphopantothenate---cysteine ligase: coaBC.
4. Pantetheine 4'-phosphate <=> Dephospho-CoA. ATP + Pantetheine 4'-phosphate <=> Diphosphate + Dephospho-CoA (R03035, EC 2.7.7.3). Catalysed by pantetheine-phosphate adenylyltransferase: coaD (K3557_08060).
5. Dephospho-CoA <=> CoA. ATP + Dephospho-CoA <=> ADP + CoA (R00130, EC 2.7.1.24). Catalysed by dephospho-CoA kinase: coaE (K3557_18755).

## Biotin biosynthesis, pimeloyl-ACP/CoA => biotin (module M00123, complete in this genome)
1. Pimeloyl-[acyl-carrier protein] <=> 8-Amino-7-oxononanoate. Pimeloyl-[acyl-carrier protein] + L-Alanine <=> 8-Amino-7-oxononanoate + Acyl-carrier protein + CO2 (R10124, EC 2.3.1.47). Catalysed by 8-amino-7-oxononanoate synthase: K3557_12090.
2. New starting compound: Pimeloyl-CoA <=> 8-Amino-7-oxononanoate. Pimeloyl-CoA + L-Alanine <=> 8-Amino-7-oxononanoate + CoA + CO2 (R03210, EC 2.3.1.47). Catalysed by 8-amino-7-oxononanoate synthase: K3557_12090.
3. 8-Amino-7-oxononanoate <=> 7,8-Diaminononanoate. S-Adenosyl-L-methionine + 8-Amino-7-oxononanoate <=> S-Adenosyl-4-methylthio-2-oxobutanoate + 7,8-Diaminononanoate (R03231, EC 2.6.1.62). Catalysed by adenosylmethionine---8-amino-7-oxononanoate aminotransferase: bioA (K3557_12080).
4. 7,8-Diaminononanoate <=> Dethiobiotin. ATP + 7,8-Diaminononanoate + CO2 <=> ADP + Orthophosphate + Dethiobiotin (R03182, EC 6.3.3.3). Catalysed by dethiobiotin synthetase: bioD (K3557_12085).
5. Dethiobiotin <=> Biotin. Dethiobiotin + Sulfur donor + 2 S-Adenosyl-L-methionine + 2 e- + 2 H+ <=> Biotin + 2 L-Methionine + 2 5'-Deoxyadenosine (R01078, EC 2.8.1.6). Catalysed by biotin synthase: bioB (K3557_12095).

## Molybdenum cofactor biosynthesis, GTP => molybdenum cofactor (module M00880, complete in this genome)
1. GTP <=> (8S)-3',8-Cyclo-7,8-dihydroguanosine 5'-triphosphate. GTP + S-Adenosyl-L-methionine + Reduced acceptor <=> (8S)-3',8-Cyclo-7,8-dihydroguanosine 5'-triphosphate + 5'-Deoxyadenosine + L-Methionine + Acceptor (R09394, EC 4.1.99.22). Catalysed by GTP 3',8-cyclase: moaA (K3557_11525).
2. (8S)-3',8-Cyclo-7,8-dihydroguanosine 5'-triphosphate <=> Precursor Z. (8S)-3',8-Cyclo-7,8-dihydroguanosine 5'-triphosphate + H2O <=> Precursor Z + Diphosphate (R11372, EC 4.6.1.17). Catalysed by cyclic pyranopterin monophosphate synthase: moaC (K3557_08215).
3. Precursor Z <=> Molybdopterin. Precursor Z + 2 Thiocarboxy-[sulfur-carrier protein] <=> Molybdopterin + 2 Sulfur-carrier protein (R09395, EC 2.8.1.12). Catalysed by molybdopterin synthase catalytic subunit: K3557_14705.
4. Molybdopterin <=> Adenylated molybdopterin. ATP + Molybdopterin <=> Diphosphate + Adenylated molybdopterin (R09726, EC 2.7.7.75). Catalysed by molybdopterin adenylyltransferase: moaB (K3557_14595).
5. Adenylated molybdopterin <=> Molybdoenzyme molybdenum cofactor. Adenylated molybdopterin + Molybdate <=> Molybdoenzyme molybdenum cofactor + AMP + H2O (R09735, EC 2.10.1.1). Catalysed by molybdopterin molybdotransferase: K3557_08210, K3557_14505.

## Adenine ribonucleotide biosynthesis, IMP => ADP,ATP (module M00049, complete in this genome)
1. IMP <=> N6-(1,2-Dicarboxyethyl)-AMP. GTP + IMP + L-Aspartate <=> GDP + Orthophosphate + N6-(1,2-Dicarboxyethyl)-AMP (R01135, EC 6.3.4.4). Catalysed by adenylosuccinate synthase: K3557_04745.
2. N6-(1,2-Dicarboxyethyl)-AMP <=> AMP. N6-(1,2-Dicarboxyethyl)-AMP <=> Fumarate + AMP (R01083, EC 4.3.2.2). Catalysed by adenylosuccinate lyase: purB.
3. AMP <=> ADP. ATP + AMP <=> 2 ADP (R00127, EC 2.7.4.3). Catalysed by adenylate kinase: K3557_09495, K3557_16625.
4. ADP <=> ATP. ATP + NDP <=> ADP + Nucleoside triphosphate (R00331, EC 2.7.4.6). Catalysed by nucleoside-diphosphate kinase: ndk.

## C1-unit interconversion, prokaryotes (module M00140, complete in this genome)
1. Tetrahydrofolate <=> 5,10-Methylenetetrahydrofolate. 5,10-Methylenetetrahydrofolate + Glycine + H2O <=> Tetrahydrofolate + L-Serine (R00945, EC 2.1.2.1). Catalysed by glycine hydroxymethyltransferase: K3557_10105.
2. 5,10-Methylenetetrahydrofolate <=> 5,10-Methenyltetrahydrofolate. 5,10-Methylenetetrahydrofolate + NADP+ <=> 5,10-Methenyltetrahydrofolate + NADPH (R01220, EC 1.5.1.5). Catalysed by methylenetetrahydrofolate dehydrogenase (NADP+) / methenyltetrahydrofolate cyclohydrolase: folD (K3557_03215).
3. 5,10-Methenyltetrahydrofolate <=> 10-Formyltetrahydrofolate. 5,10-Methenyltetrahydrofolate + H2O <=> 10-Formyltetrahydrofolate + H+ (R01655, EC 3.5.4.9). Catalysed by methylenetetrahydrofolate dehydrogenase (NADP+) / methenyltetrahydrofolate cyclohydrolase: folD.
4. 10-Formyltetrahydrofolate <=> Tetrahydrofolate. Tetrahydrofolate + Formate + ATP <=> ADP + Orthophosphate + 10-Formyltetrahydrofolate (R00943, EC 6.3.4.3). Catalysed by formate--tetrahydrofolate ligase: K3557_03205.

## Entner-Doudoroff pathway, glucose-6P => glyceraldehyde-3P + pyruvate (module M00008, complete in this genome)
1. beta-D-Glucose 6-phosphate <=> D-Glucono-1,5-lactone 6-phosphate. beta-D-Glucose 6-phosphate + NADP+ <=> D-Glucono-1,5-lactone 6-phosphate + NADPH + H+ (R02736, EC 1.1.1.363, 1.1.1.49). Catalysed by glucose-6-phosphate 1-dehydrogenase: zwf (K3557_08905), zwf (K3557_15730).
2. D-Glucono-1,5-lactone 6-phosphate <=> 6-Phospho-D-gluconate. D-Glucono-1,5-lactone 6-phosphate + H2O <=> 6-Phospho-D-gluconate (R02035, EC 3.1.1.31). Catalysed by 6-phosphogluconolactonase: pgl (K3557_08900).
3. 6-Phospho-D-gluconate <=> 2-Dehydro-3-deoxy-6-phospho-D-gluconate. 6-Phospho-D-gluconate <=> 2-Dehydro-3-deoxy-6-phospho-D-gluconate + H2O (R02036, EC 4.2.1.12). Catalysed by phosphogluconate dehydratase: edd (K3557_15735).
4. 2-Dehydro-3-deoxy-6-phospho-D-gluconate <=> D-Glyceraldehyde 3-phosphate + Pyruvate (R05605, EC 4.1.2.14). Catalysed by 2-dehydro-3-deoxyphosphogluconate aldolase / (4S)-4-hydroxy-2-oxoglutarate aldolase: eda (K3557_15740).

## Glycine cleavage system (module M00621, complete in this genome)
1. Glycine + Lipoylprotein <=> [Protein]-S8-aminomethyldihydrolipoyllysine + CO2 (R03425, EC 1.4.4.2). Catalysed by glycine cleavage system P protein (glycine dehydrogenase): gcvP (K3557_02380).
2. [Protein]-S8-aminomethyldihydrolipoyllysine + Tetrahydrofolate <=> Dihydrolipoylprotein + 5,10-Methylenetetrahydrofolate + Ammonia (R04125, EC 2.1.2.10). Catalysed by glycine cleavage system T protein (aminomethyltransferase): K3557_00505, gcvT (K3557_02390).
3. Dihydrolipoylprotein <=> Lipoylprotein. Dihydrolipoylprotein + NAD+ <=> Lipoylprotein + NADH + H+ (R03815, EC 1.8.1.4). Catalysed by dihydrolipoyl dehydrogenase: lpdA.
4. From the substrate of step 2: Glycine + Tetrahydrofolate <=> Ammonia + 5,10-Methylenetetrahydrofolate. Glycine + Tetrahydrofolate + NAD+ <=> 5,10-Methylenetetrahydrofolate + Ammonia + CO2 + NADH + H+ (R01221, EC 1.4.1.27). Catalysed by glycine cleavage system P protein (glycine dehydrogenase): gcvP; dihydrolipoyl dehydrogenase: lpdA; glycine cleavage system T protein (aminomethyltransferase): K3557_00505, gcvT; glycine cleavage system H protein: gcvH (K3557_02385), gcvH (K3557_02990).

## Leucine biosynthesis, 2-oxoisovalerate => 2-oxoisocaproate (module M00432, complete in this genome)
1. 3-Methyl-2-oxobutanoic acid + Acetyl-CoA <=> alpha-Isopropylmalate. alpha-Isopropylmalate + CoA <=> Acetyl-CoA + 3-Methyl-2-oxobutanoic acid + H2O (R01213, EC 2.3.3.13). Catalysed by 2-isopropylmalate synthase: K3557_01040, cimA (K3557_08555).
2. alpha-Isopropylmalate => (2R,3S)-3-Isopropylmalate. alpha-Isopropylmalate <=> 2-Isopropylmaleate + H2O (R03968, EC 4.2.1.33). Catalysed by 3-isopropylmalate/(R)-2-methylmalate dehydratase large subunit: leuC (K3557_16265); 3-isopropylmalate/(R)-2-methylmalate dehydratase small subunit: leuD (K3557_16275). Then: (2R,3S)-3-Isopropylmalate <=> 2-Isopropylmaleate + H2O (R04001, EC 4.2.1.33). Catalysed by 3-isopropylmalate/(R)-2-methylmalate dehydratase large subunit: leuC; 3-isopropylmalate/(R)-2-methylmalate dehydratase small subunit: leuD.
3. (2R,3S)-3-Isopropylmalate <=> 4-Methyl-2-oxopentanoate. (2R,3S)-3-Isopropylmalate + NAD+ <=> (2S)-2-Isopropyl-3-oxosuccinate + NADH + H+ (R04426, EC 1.1.1.85). Catalysed by 3-isopropylmalate dehydrogenase: leuB (K3557_16290). Then: 4-Methyl-2-oxopentanoate + CO2 <=> (2S)-2-Isopropyl-3-oxosuccinate (R01652). Non-enzymatic.

## Fatty acid biosynthesis, initiation (module M00082, complete in this genome)
1. Acetyl-CoA <=> Malonyl-CoA. ATP + Acetyl-CoA + HCO3- <=> ADP + Orthophosphate + Malonyl-CoA (R00742, EC 6.4.1.2). Catalysed by acetyl-CoA carboxylase, biotin carboxylase subunit: accC (K3557_09720); acetyl-CoA carboxylase carboxyl transferase subunit alpha: K3557_01870; acetyl-CoA carboxylase carboxyl transferase subunit beta: accD (K3557_20120); acetyl-CoA carboxylase biotin carboxyl carrier protein: accB (K3557_09715).
2. Malonyl-CoA <=> Malonyl-[acyl-carrier protein]. Malonyl-CoA + Acyl-carrier protein <=> CoA + Malonyl-[acyl-carrier protein] (R01626, EC 2.3.1.39). Catalysed by [acyl-carrier-protein] S-malonyltransferase: fabD (K3557_07700), K3557_19380.
3. From the substrate of step 1: Acetyl-CoA <=> Acetyl-[acyl-carrier protein]. Reaction R01624. No gene is listed for this step.
4. Acetyl-[acyl-carrier protein] + Malonyl-[acyl-carrier protein] <=> Acetoacetyl-[acp]. Reaction R04355 (fabB, fabF), as in step 1 of module M00083.
* Alternative to steps 3-4: Acetyl-CoA + Malonyl-[acyl-carrier protein] <=> Acetoacetyl-[acp]. Acetyl-CoA + Malonyl-[acyl-carrier protein] <=> Acetoacetyl-[acp] + CoA + CO2 (R10707, EC 2.3.1.180). Catalysed by 3-oxoacyl-[acyl-carrier-protein] synthase III: K3557_06260.

## Lipoic acid biosynthesis, plants and bacteria, octanoyl-ACP => dihydrolipoyl-E2/H (module M00881, complete in this genome)
1. Octanoyl-[acp] <=> [Lipoyl-carrier protein E2]-N6-octanoyl-L-lysine. Octanoyl-[acp] + Lipoyl-carrier protein E2 <=> [Lipoyl-carrier protein E2]-N6-octanoyl-L-lysine + Acyl-carrier protein (R12427, EC 2.3.1.181). Catalysed by lipoyl(octanoyl) transferase: lipB (K3557_03615).
2. [Lipoyl-carrier protein E2]-N6-octanoyl-L-lysine <=> Enzyme N6-(dihydrolipoyl)lysine. [Lipoyl-carrier protein E2]-N6-octanoyl-L-lysine + [Fe-S] cluster scaffold protein carrying a [4Fe-4S]2+ cluster + 2 S-Adenosyl-L-methionine + 2 Reduced [2Fe-2S] ferredoxin + 8 H+ <=> Enzyme N6-(dihydrolipoyl)lysine + [Fe-S] cluster scaffold protein + 2 Hydrogen sulfide + 4 Fe2+ + 2 L-Methionine + 2 5'-Deoxyadenosine + 2 Oxidized [2Fe-2S] ferredoxin (R12423, EC 2.8.1.8). Catalysed by lipoyl synthase: lipA (K3557_02405), lipA (K3557_09170).
3. From the substrate of step 1: Octanoyl-[acp] <=> [Glycine cleavage system H]-N6-octanoyl-L-lysine. Octanoyl-[acp] + Glycine cleavage system H <=> [Glycine cleavage system H]-N6-octanoyl-L-lysine + Acyl-carrier protein (R12428, EC 2.3.1.181). Catalysed by lipoyl(octanoyl) transferase: lipB.
4. [Glycine cleavage system H]-N6-octanoyl-L-lysine <=> Dihydrolipoylprotein. [Glycine cleavage system H]-N6-octanoyl-L-lysine + [Fe-S] cluster scaffold protein carrying a [4Fe-4S]2+ cluster + 2 S-Adenosyl-L-methionine + 2 Reduced [2Fe-2S] ferredoxin + 8 H+ <=> Dihydrolipoylprotein + [Fe-S] cluster scaffold protein + 2 Hydrogen sulfide + 4 Fe2+ + 2 L-Methionine + 2 5'-Deoxyadenosine + 2 Oxidized [2Fe-2S] ferredoxin (R12424, EC 2.8.1.8). Catalysed by lipoyl synthase: lipA.

## Guanine ribonucleotide degradation, GMP => Urate (module M00959, complete in this genome)
1. GMP <=> Guanosine. GMP + H2O <=> Guanosine + Orthophosphate (R01227, EC 3.1.3.5). Catalysed by 5'-nucleotidase: K3557_12995; 5'/3'-nucleotidase: surE; 5'-nucleotidase / UDP-sugar diphosphatase: K3557_09940.
2. Guanosine <=> Guanine. Guanosine + Orthophosphate <=> Guanine + alpha-D-Ribose 1-phosphate (R02147, EC 2.4.2.1). Catalysed by purine-nucleoside phosphorylase: deoD; purine-nucleoside/S-methyl-5'-thioadenosine phosphorylase / adenosine deaminase: pgeF.
3. Guanine <=> Xanthine. Guanine + H2O <=> Xanthine + Ammonia (R01676, EC 3.5.4.3). Catalysed by guanine deaminase: guaD (K3557_05310).
4. Xanthine <=> Urate. Reaction R02103 (xdhA, xdhB), as in step 7 of module M00958.

## UDP-GlcNAc biosynthesis, prokaryotes, Fru-6P => UDP-GlcNAc (module M00909, complete in this genome)
1. D-Fructose 6-phosphate <=> D-Glucosamine 6-phosphate. L-Glutamine + D-Fructose 6-phosphate <=> L-Glutamate + D-Glucosamine 6-phosphate (R00768, EC 2.6.1.16). Catalysed by glutamine---fructose-6-phosphate transaminase (isomerizing): glmS (K3557_11505).
2. D-Glucosamine 6-phosphate <=> alpha-D-Glucosamine 1-phosphate. alpha-D-Glucosamine 1-phosphate <=> D-Glucosamine 6-phosphate (R02060, EC 5.4.2.10). Catalysed by phosphoglucosamine mutase: glmM (K3557_03510).
3. alpha-D-Glucosamine 1-phosphate <=> N-Acetyl-alpha-D-glucosamine 1-phosphate. Acetyl-CoA + alpha-D-Glucosamine 1-phosphate <=> CoA + N-Acetyl-alpha-D-glucosamine 1-phosphate (R05332, EC 2.3.1.157). Catalysed by bifunctional UDP-N-acetylglucosamine pyrophosphorylase / glucosamine-1-phosphate N-acetyltransferase: glmU (K3557_11500).
4. N-Acetyl-alpha-D-glucosamine 1-phosphate <=> UDP-N-acetyl-alpha-D-glucosamine. UTP + N-Acetyl-alpha-D-glucosamine 1-phosphate <=> Diphosphate + UDP-N-acetyl-alpha-D-glucosamine (R00416, EC 2.7.7.23). Catalysed by bifunctional UDP-N-acetylglucosamine pyrophosphorylase / glucosamine-1-phosphate N-acetyltransferase: glmU.

## Ectoine degradation, ectoine => aspartate (module M00919, complete in this genome)
1. Ectoine <=> N(alpha)-Acetyl-L-2,4-diaminobutyrate. Ectoine + H2O <=> N(alpha)-Acetyl-L-2,4-diaminobutyrate (R09800, EC 3.5.4.44). Catalysed by ectoine hydrolase: doeA (K3557_02665).
2. N(alpha)-Acetyl-L-2,4-diaminobutyrate <=> L-2,4-Diaminobutanoate. N(alpha)-Acetyl-L-2,4-diaminobutyrate + H2O <=> L-2,4-Diaminobutanoate + Acetate (R09801, EC 3.5.1.125). Catalysed by N2-acetyl-L-2,4-diaminobutanoate deacetylase: doeB (K3557_02670).
3. L-2,4-Diaminobutanoate <=> L-Aspartate 4-semialdehyde. L-Glutamate + L-Aspartate 4-semialdehyde <=> 2-Oxoglutarate + L-2,4-Diaminobutanoate (R06977, EC 2.6.1.76). Catalysed by L-2,4-diaminobutyrate transaminase: K3557_02685.
4. L-Aspartate 4-semialdehyde <=> L-Aspartate. L-Aspartate 4-semialdehyde + NAD+ + H2O <=> L-Aspartate + NADH + H+ (R09805, EC 1.2.1.-). Catalysed by aspartate-semialdehyde dehydrogenase: K3557_02680.

## Dimethylsulfoniopropionate (DMSP) degradation, demethylation pathway, DMSP => methanethiol (module M00990, complete in this genome)
1. S,S-Dimethyl-beta-propiothetin <=> 3-(Methylthio)propanoate. S,S-Dimethyl-beta-propiothetin + Tetrahydrofolate <=> 3-(Methylthio)propanoate + 5-Methyltetrahydrofolate (R10333, EC 2.1.1.269). Catalysed by dimethylsulfoniopropionate demethylase: K3557_07165.
2. 3-(Methylthio)propanoate <=> 3-(Methylthio)propanoyl-CoA. ATP + 3-(Methylthio)propanoate + CoA <=> AMP + Diphosphate + 3-(Methylthio)propanoyl-CoA (R10820, EC 6.2.1.44). Catalysed by 3-(methylthio)propionyl---CoA ligase: K3557_10035.
3. 3-(Methylthio)propanoyl-CoA <=> 3-(Methylthio)acryloyl-CoA. 3-(Methylthio)propanoyl-CoA + Acceptor <=> 3-(Methylthio)acryloyl-CoA + Reduced acceptor (R11130, EC 1.3.99.41). Catalysed by 3-(methylsulfanyl)propanoyl-CoA dehydrogenase: K3557_03650, K3557_09985, K3557_14560.
4. 3-(Methylthio)acryloyl-CoA <=> Methanethiol + Acetaldehyde. 3-(Methylthio)acryloyl-CoA + 2 H2O <=> Acetaldehyde + Methanethiol + CoA + CO2 (R10936, EC 4.2.1.155). Catalysed by (methylthio)acryloyl-CoA hydratase: dmdD (K3557_03655).

## Serine biosynthesis, glycerate-3P => serine (module M00020, complete in this genome)
1. 3-Phospho-D-glycerate <=> 3-Phosphonooxypyruvate. 3-Phospho-D-glycerate + NAD+ <=> 3-Phosphonooxypyruvate + NADH + H+ (R01513, EC 1.1.1.95). Catalysed by D-3-phosphoglycerate dehydrogenase / 2-oxoglutarate reductase: serA (K3557_17955).
2. 3-Phosphonooxypyruvate <=> O-Phospho-L-serine. O-Phospho-L-serine + 2-Oxoglutarate <=> 3-Phosphonooxypyruvate + L-Glutamate (R04173, EC 2.6.1.52). Catalysed by phosphoserine aminotransferase: K3557_17960.
3. O-Phospho-L-serine <=> L-Serine. O-Phospho-L-serine + H2O <=> L-Serine + Orthophosphate (R00582, EC 3.1.3.3). Catalysed by phosphoserine phosphatase: serB (K3557_17965).

## Proline biosynthesis, glutamate => proline (module M00015, complete in this genome)
1. L-Glutamate <=> L-Glutamyl 5-phosphate. ATP + L-Glutamate <=> ADP + L-Glutamyl 5-phosphate (R00239, EC 2.7.2.11). Catalysed by glutamate 5-kinase: proB (K3557_08355).
2. L-Glutamyl 5-phosphate <=> L-Glutamate 5-semialdehyde. L-Glutamate 5-semialdehyde + Orthophosphate + NADP+ <=> L-Glutamyl 5-phosphate + NADPH + H+ (R03313, EC 1.2.1.41). Catalysed by glutamate-5-semialdehyde dehydrogenase: K3557_08350.
3. L-Glutamate 5-semialdehyde <=> (S)-1-Pyrroline-5-carboxylate. L-Glutamate 5-semialdehyde <=> (S)-1-Pyrroline-5-carboxylate + H2O (R03314). Non-enzymatic.
4. (S)-1-Pyrroline-5-carboxylate <=> L-Proline. L-Proline + NADP+ <=> (S)-1-Pyrroline-5-carboxylate + NADPH + H+ (R01251, EC 1.5.1.2). Catalysed by pyrroline-5-carboxylate reductase: K3557_00245, proC (K3557_04275), proC (K3557_13445).

## UDP-Glc biosynthesis, Glc => UDP-Glc (module M00549, complete in this genome)
1. alpha-D-Glucose <=> alpha-D-Glucose 6-phosphate. ATP + alpha-D-Glucose <=> ADP + alpha-D-Glucose 6-phosphate (R01786, EC 2.7.1.2). Catalysed by glucokinase: K3557_02945.
2. alpha-D-Glucose 6-phosphate <=> D-Glucose 1-phosphate. D-Glucose 1-phosphate <=> alpha-D-Glucose 6-phosphate (R00959, EC 5.4.2.2). Catalysed by phosphomannomutase / phosphoglucomutase: K3557_04440.
3. D-Glucose 1-phosphate <=> UDP-glucose. UTP + D-Glucose 1-phosphate <=> Diphosphate + UDP-glucose (R00289, EC 2.7.7.9). Catalysed by UTP--glucose-1-phosphate uridylyltransferase: galU (K3557_19115).

## Betaine biosynthesis, choline => betaine (module M00555, complete in this genome)
1. Choline <=> Betaine aldehyde. Choline + Acceptor <=> Betaine aldehyde + Reduced acceptor (R01025, EC 1.1.99.1). Catalysed by choline dehydrogenase: betA (K3557_05405).
2. Betaine aldehyde <=> Betaine. Betaine aldehyde + NAD+ + H2O <=> Betaine + NADH + 2 H+ (R02565, EC 1.2.1.8). Catalysed by betaine-aldehyde dehydrogenase: betB (K3557_05400). Alternatively: Betaine aldehyde + NADP+ + H2O <=> Betaine + NADPH + 2 H+ (R02566, EC 1.2.1.8). Catalysed by betaine-aldehyde dehydrogenase: betB.

## Assimilatory nitrate reduction, nitrate => ammonia (module M00531, complete in this genome)
1. Nitrate <=> Nitrite. Reaction R00798 (K3557_14840, napA, K3557_19840), as in step 1 of module M00529.
2. Nitrite <=> Ammonia. Ammonia + 3 NAD+ + 2 H2O <=> Nitrite + 3 NADH + 3 H+ (R00787, EC 1.7.1.4). Catalysed by nitrite reductase [NAD(P)H] small subunit: nirD (K3557_14835); nitrite reductase [NAD(P)H] large subunit: nirB (K3557_14830). Alternatively: Ammonia + 3 NADP+ + 2 H2O <=> Nitrite + 3 NADPH + 3 H+ (R00789, EC 1.7.1.4). Catalysed by nitrite reductase [NAD(P)H] small subunit: nirD; nitrite reductase [NAD(P)H] large subunit: nirB.

## Phosphatidylcholine (PC) biosynthesis, PE => PC (module M00091, complete in this genome)
1. Phosphatidylethanolamine <=> Phosphatidyl-N-methylethanolamine. S-Adenosyl-L-methionine + Phosphatidylethanolamine <=> S-Adenosyl-L-homocysteine + Phosphatidyl-N-methylethanolamine (R02056, EC 2.1.1.17). Catalysed by phosphatidylethanolamine/phosphatidyl-N-methylethanolamine N-methyltransferase: K3557_16165.
2. Phosphatidyl-N-methylethanolamine <=> Phosphatidyl-N-dimethylethanolamine. S-Adenosyl-L-methionine + Phosphatidyl-N-methylethanolamine <=> S-Adenosyl-L-homocysteine + Phosphatidyl-N-dimethylethanolamine (R03424, EC 2.1.1.71). Catalysed by phosphatidylethanolamine/phosphatidyl-N-methylethanolamine N-methyltransferase: K3557_16165.
3. Phosphatidyl-N-dimethylethanolamine <=> Phosphatidylcholine. S-Adenosyl-L-methionine + Phosphatidyl-N-dimethylethanolamine <=> S-Adenosyl-L-homocysteine + Phosphatidylcholine (R01320, EC 2.1.1.71). Catalysed by phosphatidylethanolamine/phosphatidyl-N-methylethanolamine N-methyltransferase: K3557_16165.

## Phosphatidylethanolamine (PE) biosynthesis, PA => PS => PE (module M00093, complete in this genome)
1. Phosphatidate <=> CDP-diacylglycerol. CTP + Phosphatidate <=> Diphosphate + CDP-diacylglycerol (R01799, EC 2.7.7.41). Catalysed by phosphatidate cytidylyltransferase: K3557_09395.
2. CDP-diacylglycerol <=> Phosphatidylserine. CDP-diacylglycerol + L-Serine <=> CMP + Phosphatidylserine (R01800, EC 2.7.8.8). Catalysed by CDP-diacylglycerol---serine O-phosphatidyltransferase: K3557_16170.
3. Phosphatidylserine <=> Phosphatidylethanolamine. Phosphatidylserine <=> Phosphatidylethanolamine + CO2 (R02055, EC 4.1.1.65). Catalysed by phosphatidylserine decarboxylase: asd (K3557_09290).

## Arginine biosynthesis, ornithine => arginine (module M00844, complete in this genome)
1. Carbamoyl phosphate + L-Ornithine <=> L-Citrulline. Carbamoyl phosphate + L-Ornithine <=> Orthophosphate + L-Citrulline (R01398, EC 2.1.3.3). Catalysed by ornithine carbamoyltransferase: argF (K3557_04505).
2. L-Citrulline + L-Aspartate <=> N-(L-Arginino)succinate. ATP + L-Citrulline + L-Aspartate <=> AMP + Diphosphate + N-(L-Arginino)succinate (R01954, EC 6.3.4.5). Catalysed by argininosuccinate synthase: K3557_18880.
3. N-(L-Arginino)succinate <=> L-Arginine + Fumarate. N-(L-Arginino)succinate <=> Fumarate + L-Arginine (R01086, EC 4.3.2.1). Catalysed by argininosuccinate lyase: argH (K3557_14390).

## Cysteine biosynthesis, serine => cysteine (module M00021, complete in this genome)
1. L-Serine <=> O-Acetyl-L-serine. L-Serine + Acetyl-CoA <=> O-Acetyl-L-serine + CoA (R00586, EC 2.3.1.30). Catalysed by serine O-acetyltransferase: cysE (K3557_07835).
2. O-Acetyl-L-serine + Hydrogen sulfide <=> L-Cysteine. O-Acetyl-L-serine + Hydrogen sulfide <=> L-Cysteine + Acetate (R00897, EC 2.5.1.47). Catalysed by cysteine synthase: K3557_00345, K3557_07205, cysK (K3557_07840).

## C10-C20 isoprenoid biosynthesis, bacteria (module M00364, complete in this genome)
1. Dimethylallyl diphosphate + Isopentenyl diphosphate <=> Geranyl diphosphate. Dimethylallyl diphosphate + Isopentenyl diphosphate <=> Diphosphate + Geranyl diphosphate (R01658, EC 2.5.1.1). Catalysed by farnesyl diphosphate synthase: K3557_18400.
2. Geranyl diphosphate + Isopentenyl diphosphate <=> trans,trans-Farnesyl diphosphate. Geranyl diphosphate + Isopentenyl diphosphate <=> Diphosphate + trans,trans-Farnesyl diphosphate (R02003, EC 2.5.1.10). Catalysed by farnesyl diphosphate synthase: K3557_18400.
3. trans,trans-Farnesyl diphosphate + Isopentenyl diphosphate <=> Geranylgeranyl diphosphate. Reaction R02061. No gene is listed for this step.

## Polyamine biosynthesis, arginine => ornithine => putrescine (module M00134, complete in this genome)
1. L-Arginine <=> L-Ornithine. L-Arginine + H2O <=> L-Ornithine + Urea (R00551, EC 3.5.3.1). Catalysed by arginase: rocF (K3557_08505).
2. L-Ornithine <=> Putrescine. L-Ornithine <=> Putrescine + CO2 (R00670, EC 4.1.1.17). Catalysed by ornithine decarboxylase: K3557_05995, K3557_14175.

## Glutathione biosynthesis, glutamate => glutathione (module M00118, complete in this genome)
1. L-Glutamate <=> gamma-L-Glutamyl-L-cysteine. ATP + L-Glutamate + L-Cysteine <=> ADP + Orthophosphate + gamma-L-Glutamyl-L-cysteine (R00894, EC 6.3.2.2). Catalysed by glutamate---cysteine ligase: K3557_14670.
2. gamma-L-Glutamyl-L-cysteine <=> Glutathione. ATP + gamma-L-Glutamyl-L-cysteine + Glycine <=> ADP + Orthophosphate + Glutathione (R00497, EC 6.3.2.3). Catalysed by glutathione synthase: gshB (K3557_00935).

## CAM (Crassulacean acid metabolism), light (module M00169, complete in this genome)
1. (S)-Malate <=> Pyruvate + CO2. (S)-Malate + NADP+ <=> Pyruvate + CO2 + NADPH + H+ (R00216, EC 1.1.1.40). Catalysed by malate dehydrogenase (oxaloacetate-decarboxylating)(NADP+): K3557_10075, K3557_18845.
2. Pyruvate <=> Phosphoenolpyruvate. ATP + Pyruvate + Orthophosphate <=> AMP + Phosphoenolpyruvate + Diphosphate (R00206, EC 2.7.9.1). Catalysed by pyruvate, orthophosphate dikinase: K3557_03490.

## Proline degradation, proline => glutamate (module M00970, complete in this genome)
1. L-Proline <=> (S)-1-Pyrroline-5-carboxylate. L-Proline + Quinone <=> (S)-1-Pyrroline-5-carboxylate + Hydroquinone (R01253, EC 1.5.5.2). Catalysed by RHH-type transcriptional regulator, proline utilization regulon repressor / proline dehydrogenase / delta 1-pyrroline-5-carboxylate dehydrogenase: putA (K3557_06050).
2. (S)-1-Pyrroline-5-carboxylate <=> L-Glutamate 5-semialdehyde. L-Glutamate 5-semialdehyde <=> (S)-1-Pyrroline-5-carboxylate + H2O (R03314). Non-enzymatic.
3. L-Glutamate 5-semialdehyde <=> L-Glutamate. L-Glutamate 5-semialdehyde + NADP+ + H2O <=> L-Glutamate + NADPH + H+ (R13148, EC 1.2.1.88). Catalysed by RHH-type transcriptional regulator, proline utilization regulon repressor / proline dehydrogenase / delta 1-pyrroline-5-carboxylate dehydrogenase: putA.

## 3-Hydroxypropionate bi-cycle (module M00376, partly present)
1. Acetyl-CoA <=> Malonyl-CoA. Reaction R00742 (accC, K3557_01870, accD, accB), as in step 1 of module M00082.
2. Malonyl-CoA <=> 3-Oxopropanoate. Reaction R00740. No gene is listed for this step.
3. 3-Oxopropanoate <=> 3-Hydroxypropanoate. Reaction R09289. No gene is listed for this step.
4. 3-Hydroxypropanoate <=> 3-Hydroxypropionyl-CoA. Reaction R09286. No gene is listed for this step.
5. 3-Hydroxypropionyl-CoA <=> Propenoyl-CoA. 3-Hydroxypropionyl-CoA <=> Propenoyl-CoA + H2O (R03045, EC 4.2.1.17). Catalysed by 3-hydroxyacyl-CoA dehydrogenase / enoyl-CoA hydratase / 3-hydroxybutyryl-CoA epimerase: K3557_10015.
6. Propenoyl-CoA <=> Propanoyl-CoA. Propanoyl-CoA + NADP+ <=> Propenoyl-CoA + NADPH + H+ (R00919, EC 1.3.1.-). Catalysed by acrylyl-CoA reductase (NADPH): acuI (K3557_07170).
7. Propanoyl-CoA <=> (S)-Methylmalonyl-CoA. Reaction R01859 (K3557_05490, K3557_05450), as in step 12 of module M00373.
8. (S)-Methylmalonyl-CoA <=> (R)-Methylmalonyl-CoA. Reaction R02765 (mce), as in step 13 of module M00373.
9. (R)-Methylmalonyl-CoA <=> Succinyl-CoA. Reaction R00833 (scpA), as in step 14 of module M00373.
10. Succinyl-CoA <=> Succinate. Reaction R00406. No gene is listed for this step.
11. Succinate <=> Fumarate. Reaction R02164 (sdhA, K3557_14195, sdhC, sdhD), as in step 8 of module M00009.
12. Fumarate <=> (S)-Malate. Reaction R01082 (fumC), as in step 9 of module M00009.
13. (S)-Malate <=> L-Malyl-CoA. Reaction R00406. No gene is listed for this step.
14. L-Malyl-CoA <=> Acetyl-CoA + Glyoxylate. Reaction R00473 (K3557_01895), as in step 10 of module M00373.
15. From the product of step 6: Propanoyl-CoA <=> L-erythro-3-Methylmalyl-CoA. Reaction R00934 (K3557_01895), as in step 9 of module M00373.
16. L-erythro-3-Methylmalyl-CoA <=> 2-Methylfumaryl-CoA. Reaction R05076 (K3557_14260), as in step 8 of module M00373.
17. 2-Methylfumaryl-CoA <=> 3-Methylfumaryl-CoA. Reaction R09283. No gene is listed for this step.
18. 3-Methylfumaryl-CoA <=> (3S)-Citramalyl-CoA. 3-Methylfumaryl-CoA + H2O <=> (3S)-Citramalyl-CoA (R09282, EC 4.2.1.153). Catalysed by 3-methylfumaryl-CoA hydratase: K3557_15845.
19. (3S)-Citramalyl-CoA <=> Acetyl-CoA + Pyruvate (R00237, EC 4.1.3.25). Catalysed by malyl-CoA/(S)-citramalyl-CoA lyase: K3557_01895.

## Reductive pentose phosphate cycle (Calvin cycle) (module M00165, partly present)
1. CO2 + D-Ribulose 1,5-bisphosphate <=> 3-Phospho-D-glycerate. Reaction R00024. No gene is listed for this step.
2. 3-Phospho-D-glycerate <=> 3-Phospho-D-glyceroyl phosphate. Reaction R01512 (K3557_07870), as in step 4 of module M00003.
3. 3-Phospho-D-glyceroyl phosphate <=> D-Glyceraldehyde 3-phosphate. Reaction R01061 (K3557_02970, gap), as in step 5 of module M00003.
4. D-Glyceraldehyde 3-phosphate <=> Glycerone phosphate. Reaction R01015 (tpiA), as in step 6 of module M00003.
5. D-Glyceraldehyde 3-phosphate + Glycerone phosphate <=> D-Fructose 1,6-bisphosphate. Reaction R01068 (K3557_04700), as in step 7 of module M00003.
6. D-Fructose 1,6-bisphosphate <=> D-Fructose 6-phosphate. Reaction R00762 (glpX), as in step 8 of module M00003.
7. D-Fructose 6-phosphate + D-Glyceraldehyde 3-phosphate <=> D-Erythrose 4-phosphate + D-Xylulose 5-phosphate. Reaction R01067 (tkt), as in step 1 of module M00007.
8. D-Erythrose 4-phosphate + Glycerone phosphate <=> Sedoheptulose 1,7-bisphosphate. Sedoheptulose 1,7-bisphosphate <=> Glycerone phosphate + D-Erythrose 4-phosphate (R01829, EC 4.1.2.13). Catalysed by fructose-bisphosphate aldolase, class I: K3557_04700.
9. From the product of step 7: D-Erythrose 4-phosphate + D-Fructose 6-phosphate <=> Sedoheptulose 7-phosphate + D-Glyceraldehyde 3-phosphate. Reaction R08575 (fsa), as in step 2 of module M00007.
10. From the product of step 8: Sedoheptulose 1,7-bisphosphate <=> Sedoheptulose 7-phosphate. Sedoheptulose 1,7-bisphosphate + H2O <=> Sedoheptulose 7-phosphate + Orthophosphate (R01845, EC 3.1.3.11, 3.1.3.37). Catalysed by fructose-1,6-bisphosphatase II / sedoheptulose-1,7-bisphosphatase: glpX.
11. Sedoheptulose 7-phosphate + D-Glyceraldehyde 3-phosphate <=> D-Ribose 5-phosphate + D-Xylulose 5-phosphate. Reaction R01641 (tkt), as in step 3 of module M00007.
12. D-Ribose 5-phosphate <=> D-Ribulose 5-phosphate. Reaction R01056 (rpiA), as in step 5 of module M00007.
13. From the product of step 11: D-Xylulose 5-phosphate <=> D-Ribulose 5-phosphate. Reaction R01529 (rpe), as in step 4 of module M00007.
14. D-Ribulose 5-phosphate <=> D-Ribulose 1,5-bisphosphate. Reaction R01523. No gene is listed for this step.

## Cobalamin biosynthesis, anaerobic, uroporphyrinogen III => sirohydrochlorin => cobyrinate a,c-diamide (module M00924, partly present)
1. Uroporphyrinogen III <=> Precorrin 2. Reaction R03194 (cobA), as in step 1 of module M00925.
2. Precorrin 2 <=> Sirohydrochlorin. Precorrin 2 + NAD+ <=> Sirohydrochlorin + NADH + H+ (R03947, EC 1.3.1.76). Catalysed by uroporphyrin-III C-methyltransferase / precorrin-2 dehydrogenase / sirohydrochlorin ferrochelatase: cobA.
3. Sirohydrochlorin <=> Cobalt-sirohydrochlorin. Reaction R05807. No gene is listed for this step.
4. Cobalt-sirohydrochlorin <=> Cobalt-factor III. Cobalt-sirohydrochlorin + S-Adenosyl-L-methionine <=> Cobalt-factor III + S-Adenosyl-L-homocysteine (R05808, EC 2.1.1.151). Catalysed by precorrin-2/cobalt-factor-2 C20-methyltransferase: K3557_12750.
5. Cobalt-factor III <=> Cobalt-precorrin 4. S-Adenosyl-L-methionine + Cobalt-factor III + Reduced acceptor <=> S-Adenosyl-L-homocysteine + Cobalt-precorrin 4 + Acceptor (R11580, EC 2.1.1.272). Catalysed by precorrin-3B C17-methyltransferase / cobalt-factor III methyltransferase: cobJ.
6. Cobalt-precorrin 4 <=> Cobalt-precorrin 5A. Cobalt-precorrin 4 + S-Adenosyl-L-methionine <=> Cobalt-precorrin 5A + S-Adenosyl-L-homocysteine (R05810, EC 2.1.1.271). Catalysed by precorrin-4/cobalt-precorrin-4 C11-methyltransferase: cobM.
